One subsystem of modelKMX_PH20 (edkerk/pcSecYeastSpecies), a genome-scale metabolic model of an organism or community that the file does not name: 21473 reactions and 269 genes (part 46 of 102).
The model file names no subsystems; reactions are grouped by the subsystem or pathway that their identifiers have in BiGG, VMH, KEGG or MetaCyc, so a group may be only a fragment of its pathway.

- 8 Ubiquitin for Transfer [cytoplasm] + KLMA_10707_OG_M1_misf_G5 [endoplasmic reticulum] -> 8 Ubiquitin [cytoplasm] + KLMA 10707 OG M1 misf G6 [cytoplasm]. KLMA 10707 OG M1 ERADM sec Sbh1p Sss1p Ssh1p Cdc48p Ubx2p Ufd1p Npl4p complex, no gene assigned.
- KLMA 10707 OG M1 misf G6 [cytoplasm] -> D-mannose [endoplasmic reticulum] + KLMA 10707 misfolding [cytoplasm]. KLMA 10707 OG M1 ERAD sec Dsk2p Rad23p Png1p Uba1p complex, no gene assigned.
- 2 H2O [cytoplasm] + 2 GTP [cytoplasm] + KLMA 10707 OG M1 GOG G2 mature[Golgi] [Golgi] -> 2 H+ [cytoplasm] + 2 phosphate [cytoplasm] + 2 GDP [cytoplasm] + KLMA 10707 OG M1 GOG G2 mature COPI G1 [cytoplasm]. KLMA 10707 OG M1 GOG G2 mature GLER COPI formation Arf1p Gea1p Gea2p Rer1p Erd2p Cop1p Sec26p Sec27p Sec21p Ret2p Sec28p Ret3p, no gene assigned.
- KLMA 10707 OG M1 GOG G2 mature COPI G1 [cytoplasm] -> KLMA_10707_mature [endoplasmic reticulum]. KLMA 10707 OG M1 GOG G2 mature GLER COPI uncoating and fission Rer1p Ret2p Cop1p Sec27p Sec21p Bet1p, no gene assigned.
- H2O [cytoplasm] + KLMA 10710 translocate 3 [cytoplasm] -> KLMA_10710 [endoplasmic reticulum] + KLMA_10710_sp [endoplasmic reticulum]. KLMA_10710 Signal peptidase, no gene assigned.
- KLMA_10710_sp [endoplasmic reticulum] -> KLMA 10710 sp [cytoplasm]. KLMA_10710_export sp to cytosol, no gene assigned.
- 8 Ubiquitin for Transfer [cytoplasm] + KLMA_10710_M9_misf_G5 [endoplasmic reticulum] -> 8 Ubiquitin [cytoplasm] + KLMA 10710 M9 misf G6 [cytoplasm]. KLMA 10710 M9 ERADM sec Sbh1p Sss1p Ssh1p Cdc48p Ubx2p Ufd1p Npl4p complex, no gene assigned.
- KLMA 10710 M9 misf G6 [cytoplasm] -> 10 N-acetyl-alpha-D-glucosamine 1-phosphate [cytoplasm] + 35 D-mannose [endoplasmic reticulum] + KLMA 10710 misfolding [cytoplasm]. KLMA 10710 M9 ERAD sec Dsk2p Rad23p Png1p Uba1p complex, no gene assigned.
- 2 H2O [cytoplasm] + 2 GTP [cytoplasm] + KLMA 10710 M8 GNG G4 mature[Golgi] [Golgi] -> 2 H+ [cytoplasm] + 2 phosphate [cytoplasm] + 2 GDP [cytoplasm] + KLMA 10710 M8 GNG G4 mature COPI G1 [cytoplasm]. KLMA 10710 M8 GNG G4 mature GLER COPI formation Arf1p Gea1p Gea2p Rer1p Erd2p Cop1p Sec26p Sec27p Sec21p Ret2p Sec28p Ret3p, no gene assigned.
- KLMA 10710 M8 GNG G4 mature COPI G1 [cytoplasm] -> KLMA_10710_mature [endoplasmic reticulum]. KLMA 10710 M8 GNG G4 mature GLER COPI uncoating and fission Rer1p Ret2p Cop1p Sec27p Sec21p Bet1p, no gene assigned.
- KLMA 10712 peptide [cytoplasm] -> KLMA 10712 peptide [mitochondrion]. Importing KLMA_10712 into m, no gene assigned.
- KLMA 10712 subunit [mitochondrion] -> KLMA 10712 subunit [cytoplasm]. export KLMA_10712 subunit from m, no gene assigned.
- H2O [cytoplasm] + KLMA 10717 translocate 3 [cytoplasm] -> KLMA_10717 [endoplasmic reticulum] + KLMA_10717_sp [endoplasmic reticulum]. KLMA_10717 Signal peptidase, no gene assigned.
- KLMA_10717_sp [endoplasmic reticulum] -> KLMA 10717 sp [cytoplasm]. KLMA_10717_export sp to cytosol, no gene assigned.
- 8 Ubiquitin for Transfer [cytoplasm] + KLMA_10717_misf_G5 [endoplasmic reticulum] -> 8 Ubiquitin [cytoplasm] + KLMA 10717 misf G6 [cytoplasm]. KLMA_10717_Survaliancecplx formation of misfoled protein_Yos9p_Hrd1p_Hrd3p, no gene assigned.
- H2O [cytoplasm] + GTP [cytoplasm] + KLMA 10717 mature[Golgi] [Golgi] -> H+ [cytoplasm] + phosphate [cytoplasm] + GDP [cytoplasm] + KLMA_10717_folding [cell envelope]. KLMA 10717 mature LDSV Arf1p Sec3p Sec5p Sec6p Sec8p Sec10p Sec15p Exo70p Exo84p Sec4p Chc1p Clc1p, no gene assigned.
- KLMA_10717_folding [cell envelope] -> r 0177 9 complex [cytoplasm]. r_0177_9_complex_formation, no gene assigned.
- H2O [cytoplasm] + KLMA 10739 translocate 3 [cytoplasm] -> KLMA_10739 [endoplasmic reticulum] + KLMA_10739_sp [endoplasmic reticulum]. KLMA_10739 Signal peptidase, no gene assigned.
- KLMA_10739_sp [endoplasmic reticulum] -> KLMA 10739 sp [cytoplasm]. KLMA_10739_export sp to cytosol, no gene assigned.
- 8 Ubiquitin for Transfer [cytoplasm] + KLMA_10739_misf_G5 [endoplasmic reticulum] -> 8 Ubiquitin [cytoplasm] + KLMA 10739 misf G6 [cytoplasm]. KLMA_10739_Survaliancecplx formation of misfoled protein_Yos9p_Hrd1p_Hrd3p, no gene assigned.
- KLMA 10741 peptide [cytoplasm] -> KLMA 10741 peptide [nucleus]. Importing KLMA_10741 into n, no gene assigned.
- KLMA 10741 subunit [nucleus] -> KLMA 10741 subunit [cytoplasm]. export KLMA_10741 subunit from n, no gene assigned.
- H2O [cytoplasm] + KLMA 10762 translocate 3 [cytoplasm] -> KLMA_10762 [endoplasmic reticulum] + KLMA_10762_sp [endoplasmic reticulum]. KLMA_10762 Signal peptidase, no gene assigned.
- KLMA_10762_sp [endoplasmic reticulum] -> KLMA 10762 sp [cytoplasm]. KLMA_10762_export sp to cytosol, no gene assigned.
- 8 Ubiquitin for Transfer [cytoplasm] + KLMA_10762_M9_misf_G5 [endoplasmic reticulum] -> 8 Ubiquitin [cytoplasm] + KLMA 10762 M9 misf G6 [cytoplasm]. KLMA_10762_M9_Survaliancecplx formation of misfoled protein_Yos9p_Hrd1p_Hrd3p, no gene assigned.
- KLMA 10762 M9 misf G6 [cytoplasm] -> 4 N-acetyl-alpha-D-glucosamine 1-phosphate [cytoplasm] + 14 D-mannose [endoplasmic reticulum] + KLMA 10762 misfolding [cytoplasm]. KLMA 10762 M9 ERAD sec Dsk2p Rad23p Png1p Uba1p complex, no gene assigned.
- H2O [cytoplasm] + GTP [cytoplasm] + KLMA 10762 M8 GNG G4 mature[Golgi] [Golgi] -> H+ [cytoplasm] + phosphate [cytoplasm] + GDP [cytoplasm] + KLMA_10762_folding [cell envelope]. KLMA 10762 M8 GNG G4 mature LDSV Arf1p Sec3p Sec5p Sec6p Sec8p Sec10p Sec15p Exo70p Exo84p Sec4p Chc1p Clc1p, no gene assigned.
- KLMA_10762_folding [cell envelope] -> r 0924 1 fwd complex [cytoplasm]. r_0924_1_fwd_complex_formation, no gene assigned.
- KLMA_10762_folding [cell envelope] -> r 0924 1 rvs complex [cytoplasm]. r_0924_1_rvs_complex_formation, no gene assigned.
- KLMA 10772 peptide [cytoplasm] -> KLMA 10772 peptide [nucleus]. Importing KLMA_10772 into n, no gene assigned.
- KLMA 10772 subunit [nucleus] -> KLMA 10772 subunit [cytoplasm]. export KLMA_10772 subunit from n, no gene assigned.
- H2O [cytoplasm] + KLMA 10782 translocate 3 [cytoplasm] -> KLMA_10782 [endoplasmic reticulum] + KLMA_10782_sp [endoplasmic reticulum]. KLMA_10782 Signal peptidase, no gene assigned.
- 2 dolichyl D-mannosyl phosphate [endoplasmic reticulum] + KLMA_10782 [endoplasmic reticulum] -> 2 dolichyl phosphate[endoplasmic reticulum] + KLMA_10782_OG_M1 [endoplasmic reticulum]. KLMA_10782_OG_EROG_Pmt2p_Pmt5p_Pmt1p_Pmt6p_Pmt4p_Pmt3p_complex ER O-glycosylation, no gene assigned.
- KLMA_10782_sp [endoplasmic reticulum] -> KLMA 10782 sp [cytoplasm]. KLMA_10782_export sp to cytosol, no gene assigned.
- 8 Ubiquitin for Transfer [cytoplasm] + KLMA_10782_OG_M1_misf_G5 [endoplasmic reticulum] -> 8 Ubiquitin [cytoplasm] + KLMA 10782 OG M1 misf G6 [cytoplasm]. KLMA_10782_OG_M1_Survaliancecplx formation of misfoled protein_Yos9p_Hrd1p_Hrd3p, no gene assigned.
- KLMA 10782 OG M1 misf G6 [cytoplasm] -> 2 D-mannose [endoplasmic reticulum] + KLMA 10782 misfolding [cytoplasm]. KLMA 10782 OG M1 ERAD sec Dsk2p Rad23p Png1p Uba1p complex, no gene assigned.
- H2O [cytoplasm] + GTP [cytoplasm] + KLMA 10782 OG M1 GOG G2 mature[Golgi] [Golgi] -> H+ [cytoplasm] + phosphate [cytoplasm] + GDP [cytoplasm] + KLMA_10782_folding [cell envelope]. KLMA 10782 OG M1 GOG G2 mature LDSV Arf1p Sec3p Sec5p Sec6p Sec8p Sec10p Sec15p Exo70p Exo84p Sec4p Chc1p Clc1p, no gene assigned.
- KLMA_10782_folding [cell envelope] -> r 0394 complex [cytoplasm]. r_0394_complex_formation, no gene assigned.
- KLMA_10782_folding [cell envelope] -> r 0403 complex [cytoplasm]. r_0403_complex_formation, no gene assigned.
- KLMA_10782_folding [cell envelope] -> r 0409 complex [cytoplasm]. r_0409_complex_formation, no gene assigned.
- 12 ATP [cytoplasm] + 12 H2O [cytoplasm] + KLMA 10787 translocate 3 [cytoplasm] -> 12 H+ [cytoplasm] + 12 ADP [cytoplasm] + 12 phosphate [cytoplasm] + KLMA_10787 [endoplasmic reticulum]. KLMA_10787_Post_translation_PSTA_sec_BIP_NEFS_complex, no gene assigned.
- 8 Ubiquitin for Transfer [cytoplasm] + KLMA_10787_DSB_OG_M1_M9_misf_G5 [endoplasmic reticulum] -> 8 Ubiquitin [cytoplasm] + KLMA 10787 DSB OG M1 M9 misf G6 [cytoplasm]. KLMA_10787_DSB_OG_M1_M9_Survaliancecplx formation of misfoled protein_Yos9p_Hrd1p_Hrd3p, no gene assigned.
- KLMA 10787 DSB OG M1 M9 misf G6 [cytoplasm] -> 8 N-acetyl-alpha-D-glucosamine 1-phosphate [cytoplasm] + 30 D-mannose [endoplasmic reticulum] + KLMA 10787 misfolding [cytoplasm]. KLMA 10787 DSB OG M1 M9 ERAD sec Dsk2p Rad23p Png1p Uba1p complex, no gene assigned.
- KLMA 10787 DSB OG M1 M8 GNG G4 GOG G2 mature[Golgi] [Golgi] -> KLMA 10787 folding [cytoplasm]. KLMA 10787 DSB OG M1 M8 GNG G4 GOG G2 mature transportFromGolgiToOthercompartment, no gene assigned.
- KLMA 20243 folding [mitochondrion] + KLMA 10787 folding [cytoplasm] -> r 0560 complex [cytoplasm]. r_0560_complex_formation, no gene assigned.
- H2O [cytoplasm] + KLMA 10788 translocate 3 [cytoplasm] -> KLMA_10788 [endoplasmic reticulum] + KLMA_10788_sp [endoplasmic reticulum]. KLMA_10788 Signal peptidase, no gene assigned.
- KLMA_10788_sp [endoplasmic reticulum] -> KLMA 10788 sp [cytoplasm]. KLMA_10788_export sp to cytosol, no gene assigned.
- 8 Ubiquitin for Transfer [cytoplasm] + KLMA_10788_misf_G5 [endoplasmic reticulum] -> 8 Ubiquitin [cytoplasm] + KLMA 10788 misf G6 [cytoplasm]. KLMA_10788_Survaliancecplx formation of misfoled protein_Yos9p_Hrd1p_Hrd3p, no gene assigned.
- H2O [cytoplasm] + GTP [cytoplasm] + KLMA 10788 mature[Golgi] [Golgi] -> H+ [cytoplasm] + phosphate [cytoplasm] + GDP [cytoplasm] + KLMA_10788_folding [cell envelope]. KLMA 10788 mature LDSV Arf1p Sec3p Sec5p Sec6p Sec8p Sec10p Sec15p Exo70p Exo84p Sec4p Chc1p Clc1p, no gene assigned.
- KLMA_10788_folding [cell envelope] -> r 1709 complex [cytoplasm]. r_1709_complex_formation, no gene assigned.
- 15 ATP [cytoplasm] + 15 H2O [cytoplasm] + KLMA 10789 translocate 3 [cytoplasm] -> 15 H+ [cytoplasm] + 15 ADP [cytoplasm] + 15 phosphate [cytoplasm] + KLMA_10789 [endoplasmic reticulum]. KLMA_10789_Post_translation_PSTA_sec_BIP_NEFS_complex, no gene assigned.
- 8 Ubiquitin for Transfer [cytoplasm] + KLMA_10789_misf_G5 [endoplasmic reticulum] -> 8 Ubiquitin [cytoplasm] + KLMA 10789 misf G6 [cytoplasm]. KLMA_10789_Survaliancecplx formation of misfoled protein_Yos9p_Hrd1p_Hrd3p, no gene assigned.
- H2O [cytoplasm] + GTP [cytoplasm] + KLMA 10789 mature[Golgi] [Golgi] -> H+ [cytoplasm] + phosphate [cytoplasm] + GDP [cytoplasm] + KLMA_10789_folding [cell envelope]. KLMA 10789 mature LDSV Arf1p Sec3p Sec5p Sec6p Sec8p Sec10p Sec15p Exo70p Exo84p Sec4p Chc1p Clc1p, no gene assigned.
- KLMA_10789_folding [cell envelope] -> r 1415 6 fwd complex [cytoplasm]. r_1415_6_fwd_complex_formation, no gene assigned.
- KLMA_10789_folding [cell envelope] -> r 1415 6 rvs complex [cytoplasm]. r_1415_6_rvs_complex_formation, no gene assigned.
- KLMA_10789_folding [cell envelope] -> r 1425 3 fwd complex [cytoplasm]. r_1425_3_fwd_complex_formation, no gene assigned.
- KLMA_10789_folding [cell envelope] -> r 1425 3 rvs complex [cytoplasm]. r_1425_3_rvs_complex_formation, no gene assigned.
- KLMA_10789_folding [cell envelope] -> r 1435 6 fwd complex [cytoplasm]. r_1435_6_fwd_complex_formation, no gene assigned.
- KLMA_10789_folding [cell envelope] -> r 1435 6 rvs complex [cytoplasm]. r_1435_6_rvs_complex_formation, no gene assigned.
- KLMA_10789_folding [cell envelope] -> r 1436 6 fwd complex [cytoplasm]. r_1436_6_fwd_complex_formation, no gene assigned.
- KLMA_10789_folding [cell envelope] -> r 1436 6 rvs complex [cytoplasm]. r_1436_6_rvs_complex_formation, no gene assigned.
- KLMA_10789_folding [cell envelope] -> r 1441 6 fwd complex [cytoplasm]. r_1441_6_fwd_complex_formation, no gene assigned.
- KLMA_10789_folding [cell envelope] -> r 1441 6 rvs complex [cytoplasm]. r_1441_6_rvs_complex_formation, no gene assigned.
- KLMA_10789_folding [cell envelope] -> r 1451 4 fwd complex [cytoplasm]. r_1451_4_fwd_complex_formation, no gene assigned.
- KLMA_10789_folding [cell envelope] -> r 1451 4 rvs complex [cytoplasm]. r_1451_4_rvs_complex_formation, no gene assigned.
- KLMA_10789_folding [cell envelope] -> r 1452 3 fwd complex [cytoplasm]. r_1452_3_fwd_complex_formation, no gene assigned.
- KLMA_10789_folding [cell envelope] -> r 1452 3 rvs complex [cytoplasm]. r_1452_3_rvs_complex_formation, no gene assigned.
- KLMA_10789_folding [cell envelope] -> r 1453 4 fwd complex [cytoplasm]. r_1453_4_fwd_complex_formation, no gene assigned.
- KLMA_10789_folding [cell envelope] -> r 1453 4 rvs complex [cytoplasm]. r_1453_4_rvs_complex_formation, no gene assigned.
- KLMA_10789_folding [cell envelope] -> r 1454 2 fwd complex [cytoplasm]. r_1454_2_fwd_complex_formation, no gene assigned.
- KLMA_10789_folding [cell envelope] -> r 1454 2 rvs complex [cytoplasm]. r_1454_2_rvs_complex_formation, no gene assigned.
- KLMA_10789_folding [cell envelope] -> r 1455 3 fwd complex [cytoplasm]. r_1455_3_fwd_complex_formation, no gene assigned.
- KLMA_10789_folding [cell envelope] -> r 1455 3 rvs complex [cytoplasm]. r_1455_3_rvs_complex_formation, no gene assigned.
- KLMA_10789_folding [cell envelope] -> r 1456 2 fwd complex [cytoplasm]. r_1456_2_fwd_complex_formation, no gene assigned.
- KLMA_10789_folding [cell envelope] -> r 1456 2 rvs complex [cytoplasm]. r_1456_2_rvs_complex_formation, no gene assigned.
- KLMA_10789_folding [cell envelope] -> r 1457 3 fwd complex [cytoplasm]. r_1457_3_fwd_complex_formation, no gene assigned.
- KLMA_10789_folding [cell envelope] -> r 1457 3 rvs complex [cytoplasm]. r_1457_3_rvs_complex_formation, no gene assigned.
- KLMA_10789_folding [cell envelope] -> r 1458 4 fwd complex [cytoplasm]. r_1458_4_fwd_complex_formation, no gene assigned.
- KLMA_10789_folding [cell envelope] -> r 1458 4 rvs complex [cytoplasm]. r_1458_4_rvs_complex_formation, no gene assigned.
- KLMA_10789_folding [cell envelope] -> r 1459 6 fwd complex [cytoplasm]. r_1459_6_fwd_complex_formation, no gene assigned.
- KLMA_10789_folding [cell envelope] -> r 1459 6 rvs complex [cytoplasm]. r_1459_6_rvs_complex_formation, no gene assigned.
- KLMA_10789_folding [cell envelope] -> r 1460 7 fwd complex [cytoplasm]. r_1460_7_fwd_complex_formation, no gene assigned.
- KLMA_10789_folding [cell envelope] -> r 1460 7 rvs complex [cytoplasm]. r_1460_7_rvs_complex_formation, no gene assigned.
- KLMA_10789_folding [cell envelope] -> r 1461 2 fwd complex [cytoplasm]. r_1461_2_fwd_complex_formation, no gene assigned.
- KLMA_10789_folding [cell envelope] -> r 1461 2 rvs complex [cytoplasm]. r_1461_2_rvs_complex_formation, no gene assigned.
- KLMA_10789_folding [cell envelope] -> r 1464 5 fwd complex [cytoplasm]. r_1464_5_fwd_complex_formation, no gene assigned.
- KLMA_10789_folding [cell envelope] -> r 1464 5 rvs complex [cytoplasm]. r_1464_5_rvs_complex_formation, no gene assigned.
- KLMA_10789_folding [cell envelope] -> r 1465 4 fwd complex [cytoplasm]. r_1465_4_fwd_complex_formation, no gene assigned.
- KLMA_10789_folding [cell envelope] -> r 1465 4 rvs complex [cytoplasm]. r_1465_4_rvs_complex_formation, no gene assigned.
- KLMA_10789_folding [cell envelope] -> r 1467 3 fwd complex [cytoplasm]. r_1467_3_fwd_complex_formation, no gene assigned.
- KLMA_10789_folding [cell envelope] -> r 1467 3 rvs complex [cytoplasm]. r_1467_3_rvs_complex_formation, no gene assigned.
- KLMA_10789_folding [cell envelope] -> r 1468 4 fwd complex [cytoplasm]. r_1468_4_fwd_complex_formation, no gene assigned.
- KLMA_10789_folding [cell envelope] -> r 1468 4 rvs complex [cytoplasm]. r_1468_4_rvs_complex_formation, no gene assigned.
- KLMA_10789_folding [cell envelope] -> r 1469 4 fwd complex [cytoplasm]. r_1469_4_fwd_complex_formation, no gene assigned.
- KLMA_10789_folding [cell envelope] -> r 1469 4 rvs complex [cytoplasm]. r_1469_4_rvs_complex_formation, no gene assigned.
- KLMA_10789_folding [cell envelope] -> r 1471 6 fwd complex [cytoplasm]. r_1471_6_fwd_complex_formation, no gene assigned.
- KLMA_10789_folding [cell envelope] -> r 1471 6 rvs complex [cytoplasm]. r_1471_6_rvs_complex_formation, no gene assigned.
- KLMA_10789_folding [cell envelope] -> r 1472 6 fwd complex [cytoplasm]. r_1472_6_fwd_complex_formation, no gene assigned.
- KLMA_10789_folding [cell envelope] -> r 1472 6 rvs complex [cytoplasm]. r_1472_6_rvs_complex_formation, no gene assigned.
- KLMA_10789_folding [cell envelope] -> r 1473 4 fwd complex [cytoplasm]. r_1473_4_fwd_complex_formation, no gene assigned.
- KLMA_10789_folding [cell envelope] -> r 1473 4 rvs complex [cytoplasm]. r_1473_4_rvs_complex_formation, no gene assigned.
- KLMA_10789_folding [cell envelope] -> r 1474 4 fwd complex [cytoplasm]. r_1474_4_fwd_complex_formation, no gene assigned.
- KLMA_10789_folding [cell envelope] -> r 1474 4 rvs complex [cytoplasm]. r_1474_4_rvs_complex_formation, no gene assigned.
- KLMA 10794 peptide [cytoplasm] -> KLMA_10794_peptide [mitochondrial membrane]. Importing KLMA_10794 into mm, no gene assigned.
- KLMA_10794_subunit [mitochondrial membrane] -> KLMA 10794 subunit [cytoplasm]. export KLMA_10794 subunit from mm, no gene assigned.
- KLMA 10797 peptide [cytoplasm] -> KLMA 10797 peptide [mitochondrion]. Importing KLMA_10797 into m, no gene assigned.
- KLMA 10797 subunit [mitochondrion] -> KLMA 10797 subunit [cytoplasm]. export KLMA_10797 subunit from m, no gene assigned.
- KLMA 10804 peptide [cytoplasm] -> KLMA 10804 peptide [mitochondrion]. Importing KLMA_10804 into m, no gene assigned.
- KLMA 10804 subunit [mitochondrion] -> KLMA 10804 subunit [cytoplasm]. export KLMA_10804 subunit from m, no gene assigned.
- KLMA 10807 peptide [cytoplasm] -> KLMA 10807 peptide [mitochondrion]. Importing KLMA_10807 into m, no gene assigned.
- KLMA 10807 subunit [mitochondrion] -> KLMA 10807 subunit [cytoplasm]. export KLMA_10807 subunit from m, no gene assigned.
- H2O [cytoplasm] + KLMA 10811 translocate 3 [cytoplasm] -> KLMA_10811 [endoplasmic reticulum] + KLMA_10811_sp [endoplasmic reticulum]. KLMA_10811 Signal peptidase, no gene assigned.
- KLMA_10811_sp [endoplasmic reticulum] -> KLMA 10811 sp [cytoplasm]. KLMA_10811_export sp to cytosol, no gene assigned.
- 8 Ubiquitin for Transfer [cytoplasm] + KLMA_10811_M9_misf_G5 [endoplasmic reticulum] -> 8 Ubiquitin [cytoplasm] + KLMA 10811 M9 misf G6 [cytoplasm]. KLMA 10811 M9 ERADM sec Sbh1p Sss1p Ssh1p Cdc48p Ubx2p Ufd1p Npl4p complex, no gene assigned.
- KLMA 10811 M9 misf G6 [cytoplasm] -> 6 N-acetyl-alpha-D-glucosamine 1-phosphate [cytoplasm] + 21 D-mannose [endoplasmic reticulum] + KLMA 10811 misfolding [cytoplasm]. KLMA 10811 M9 ERAD sec Dsk2p Rad23p Png1p Uba1p complex, no gene assigned.
- 2 H2O [cytoplasm] + 2 GTP [cytoplasm] + KLMA 10811 M8 GNG G4 mature[Golgi] [Golgi] -> 2 H+ [cytoplasm] + 2 phosphate [cytoplasm] + 2 GDP [cytoplasm] + KLMA 10811 M8 GNG G4 mature COPI G1 [cytoplasm]. KLMA 10811 M8 GNG G4 mature GLER COPI formation Arf1p Gea1p Gea2p Rer1p Erd2p Cop1p Sec26p Sec27p Sec21p Ret2p Sec28p Ret3p, no gene assigned.
- KLMA 10811 M8 GNG G4 mature COPI G1 [cytoplasm] -> KLMA_10811_mature [endoplasmic reticulum]. KLMA 10811 M8 GNG G4 mature GLER COPI uncoating and fission Rer1p Ret2p Cop1p Sec27p Sec21p Bet1p, no gene assigned.
- H2O [cytoplasm] + KLMA 10831 translocate 3 [cytoplasm] -> KLMA_10831 [endoplasmic reticulum] + KLMA_10831_sp [endoplasmic reticulum]. KLMA_10831 Signal peptidase, no gene assigned.
- KLMA_10831_sp [endoplasmic reticulum] -> KLMA 10831 sp [cytoplasm]. KLMA_10831_export sp to cytosol, no gene assigned.
- 8 Ubiquitin for Transfer [cytoplasm] + KLMA_10831_M9_misf_G5 [endoplasmic reticulum] -> 8 Ubiquitin [cytoplasm] + KLMA 10831 M9 misf G6 [cytoplasm]. KLMA_10831_M9_Survaliancecplx formation of misfoled protein_Yos9p_Hrd1p_Hrd3p, no gene assigned.
- KLMA 10831 M9 misf G6 [cytoplasm] -> 10 N-acetyl-alpha-D-glucosamine 1-phosphate [cytoplasm] + 35 D-mannose [endoplasmic reticulum] + KLMA 10831 misfolding [cytoplasm]. KLMA 10831 M9 ERAD sec Dsk2p Rad23p Png1p Uba1p complex, no gene assigned.
- H2O [cytoplasm] + GTP [cytoplasm] + KLMA 10831 M8 GNG G4 mature[Golgi] [Golgi] -> H+ [cytoplasm] + phosphate [cytoplasm] + GDP [cytoplasm] + KLMA_10831_folding [cell envelope]. KLMA 10831 M8 GNG G4 mature LDSV Arf1p Sec3p Sec5p Sec6p Sec8p Sec10p Sec15p Exo70p Exo84p Sec4p Chc1p Clc1p, no gene assigned.
- KLMA_10831_folding [cell envelope] -> r 1310 12 fwd complex [cytoplasm]. r_1310_12_fwd_complex_formation, no gene assigned.
- KLMA_10831_folding [cell envelope] -> r 1310 12 rvs complex [cytoplasm]. r_1310_12_rvs_complex_formation, no gene assigned.
- KLMA_10831_folding [cell envelope] -> r 1360 12 fwd complex [cytoplasm]. r_1360_12_fwd_complex_formation, no gene assigned.
- KLMA_10831_folding [cell envelope] -> r 1360 12 rvs complex [cytoplasm]. r_1360_12_rvs_complex_formation, no gene assigned.
- KLMA_10831_folding [cell envelope] -> r 1478 26 fwd complex [cytoplasm]. r_1478_26_fwd_complex_formation, no gene assigned.
- KLMA_10831_folding [cell envelope] -> r 1478 26 rvs complex [cytoplasm]. r_1478_26_rvs_complex_formation, no gene assigned.
- H2O [cytoplasm] + KLMA 10834 translocate 3 [cytoplasm] -> KLMA_10834 [endoplasmic reticulum] + KLMA_10834_sp [endoplasmic reticulum]. KLMA_10834 Signal peptidase, no gene assigned.
- KLMA_10834_sp [endoplasmic reticulum] -> KLMA 10834 sp [cytoplasm]. KLMA_10834_export sp to cytosol, no gene assigned.
- 8 Ubiquitin for Transfer [cytoplasm] + KLMA_10834_DSB_M9_misf_G5 [endoplasmic reticulum] -> 8 Ubiquitin [cytoplasm] + KLMA 10834 DSB M9 misf G6 [cytoplasm]. KLMA_10834_DSB_M9_Survaliancecplx formation of misfoled protein_Yos9p_Hrd1p_Hrd3p, no gene assigned.
- KLMA 10834 DSB M9 misf G6 [cytoplasm] -> 10 N-acetyl-alpha-D-glucosamine 1-phosphate [cytoplasm] + 35 D-mannose [endoplasmic reticulum] + KLMA 10834 misfolding [cytoplasm]. KLMA 10834 DSB M9 ERAD sec Dsk2p Rad23p Png1p Uba1p complex, no gene assigned.
- H2O [cytoplasm] + GTP [cytoplasm] + KLMA 10834 DSB M8 GNG G4 mature[Golgi] [Golgi] -> H+ [cytoplasm] + phosphate [cytoplasm] + GDP [cytoplasm] + KLMA_10834_DSB_M8_GNG_G4_mature [cell envelope]. KLMA 10834 DSB M8 GNG G4 mature HDSVI Arf1p Pep12p Swa2p Chc1p Clc1p Apl4p Apl2p Apm1p Aps1p, no gene assigned.
- H2O [cytoplasm] + GTP [cytoplasm] + KLMA_10834_DSB_M8_GNG_G4_mature [cell envelope] -> H+ [cytoplasm] + phosphate [cytoplasm] + GDP [cytoplasm] + KLMA 10834 folding [extracellular]. KLMA 10834 DSB M8 GNG G4 mature HDSVII Vps1p Chc1p Clc1p, no gene assigned.
- KLMA 10834 folding [extracellular] -> r 1140 1 complex [cytoplasm]. r_1140_1_complex_formation, no gene assigned.
- 13 ATP [cytoplasm] + 13 H2O [cytoplasm] + KLMA 10836 translocate 3 [cytoplasm] -> 13 H+ [cytoplasm] + 13 ADP [cytoplasm] + 13 phosphate [cytoplasm] + KLMA_10836 [endoplasmic reticulum]. KLMA_10836_Post_translation_PSTA_sec_BIP_NEFS_complex, no gene assigned.
- 8 Ubiquitin for Transfer [cytoplasm] + KLMA_10836_misf_G5 [endoplasmic reticulum] -> 8 Ubiquitin [cytoplasm] + KLMA 10836 misf G6 [cytoplasm]. KLMA_10836_Survaliancecplx formation of misfoled protein_Yos9p_Hrd1p_Hrd3p, no gene assigned.
- H2O [cytoplasm] + GTP [cytoplasm] + KLMA 10836 mature[Golgi] [Golgi] -> H+ [cytoplasm] + phosphate [cytoplasm] + GDP [cytoplasm] + KLMA_10836_folding [cell envelope]. KLMA 10836 mature LDSV Arf1p Sec3p Sec5p Sec6p Sec8p Sec10p Sec15p Exo70p Exo84p Sec4p Chc1p Clc1p, no gene assigned.
- KLMA_10836_folding [cell envelope] -> r 1320 1 complex [cytoplasm]. r_1320_1_complex_formation, no gene assigned.
- KLMA_10836_folding [cell envelope] -> r 1329 1 complex [cytoplasm]. r_1329_1_complex_formation, no gene assigned.
- KLMA_10836_folding [cell envelope] -> r 1351 1 complex [cytoplasm]. r_1351_1_complex_formation, no gene assigned.
- KLMA_10836_folding [cell envelope] -> r 1386 1 complex [cytoplasm]. r_1386_1_complex_formation, no gene assigned.
- KLMA_10836_folding [cell envelope] -> r 1387 1 complex [cytoplasm]. r_1387_1_complex_formation, no gene assigned.
- 20 ATP [cytoplasm] + 20 H2O [cytoplasm] + KLMA 20004 translocate 3 [cytoplasm] -> 20 H+ [cytoplasm] + 20 ADP [cytoplasm] + 20 phosphate [cytoplasm] + KLMA_20004 [endoplasmic reticulum]. KLMA_20004_Post_translation_PSTA_sec_BIP_NEFS_complex, no gene assigned.
- 8 Ubiquitin for Transfer [cytoplasm] + KLMA_20004_misf_G5 [endoplasmic reticulum] -> 8 Ubiquitin [cytoplasm] + KLMA 20004 misf G6 [cytoplasm]. KLMA_20004_Survaliancecplx formation of misfoled protein_Yos9p_Hrd1p_Hrd3p, no gene assigned.
- H2O [cytoplasm] + GTP [cytoplasm] + KLMA 20004 mature[Golgi] [Golgi] -> H+ [cytoplasm] + phosphate [cytoplasm] + GDP [cytoplasm] + KLMA_20004_folding [cell envelope]. KLMA 20004 mature LDSV Arf1p Sec3p Sec5p Sec6p Sec8p Sec10p Sec15p Exo70p Exo84p Sec4p Chc1p Clc1p, no gene assigned.
- KLMA_20004_folding [cell envelope] -> r 1615 complex [cytoplasm]. r_1615_complex_formation, no gene assigned.
- KLMA 20005 peptide [cytoplasm] -> KLMA 20005 peptide [mitochondrion]. Importing KLMA_20005 into m, no gene assigned.
- KLMA 20005 subunit [mitochondrion] -> KLMA 20005 subunit [cytoplasm]. export KLMA_20005 subunit from m, no gene assigned.
- H2O [cytoplasm] + KLMA 20008 translocate 3 [cytoplasm] -> KLMA_20008 [endoplasmic reticulum] + KLMA_20008_sp [endoplasmic reticulum]. KLMA_20008 Signal peptidase, no gene assigned.
- 2 dolichyl D-mannosyl phosphate [endoplasmic reticulum] + KLMA_20008 [endoplasmic reticulum] -> 2 dolichyl phosphate[endoplasmic reticulum] + KLMA_20008_OG_M1 [endoplasmic reticulum]. KLMA_20008_OG_EROG_Pmt2p_Pmt5p_Pmt1p_Pmt6p_Pmt4p_Pmt3p_complex ER O-glycosylation, no gene assigned.
- KLMA_20008_sp [endoplasmic reticulum] -> KLMA 20008 sp [cytoplasm]. KLMA_20008_export sp to cytosol, no gene assigned.
- 8 Ubiquitin for Transfer [cytoplasm] + KLMA_20008_OG_M1_M9_misf_G5 [endoplasmic reticulum] -> 8 Ubiquitin [cytoplasm] + KLMA 20008 OG M1 M9 misf G6 [cytoplasm]. KLMA_20008_OG_M1_M9_Survaliancecplx formation of misfoled protein_Yos9p_Hrd1p_Hrd3p, no gene assigned.
- KLMA 20008 OG M1 M9 misf G6 [cytoplasm] -> 6 N-acetyl-alpha-D-glucosamine 1-phosphate [cytoplasm] + 23 D-mannose [endoplasmic reticulum] + KLMA 20008 misfolding [cytoplasm]. KLMA 20008 OG M1 M9 ERAD sec Dsk2p Rad23p Png1p Uba1p complex, no gene assigned.
- H2O [cytoplasm] + GTP [cytoplasm] + KLMA 20008 OG M1 M8 GNG G4 GOG G2 mature[Golgi] [Golgi] -> H+ [cytoplasm] + phosphate [cytoplasm] + GDP [cytoplasm] + KLMA_20008_folding [cell envelope]. KLMA 20008 OG M1 M8 GNG G4 GOG G2 mature LDSV Arf1p Sec3p Sec5p Sec6p Sec8p Sec10p Sec15p Exo70p Exo84p Sec4p Chc1p Clc1p, no gene assigned.
- KLMA_20008_folding [cell envelope] -> r 1176 5 fwd complex [cytoplasm]. r_1176_5_fwd_complex_formation, no gene assigned.
- KLMA_20008_folding [cell envelope] -> r 1176 5 rvs complex [cytoplasm]. r_1176_5_rvs_complex_formation, no gene assigned.
- 7 ATP [cytoplasm] + 7 H2O [cytoplasm] + KLMA 20009 translocate 3 [cytoplasm] -> 7 H+ [cytoplasm] + 7 ADP [cytoplasm] + 7 phosphate [cytoplasm] + KLMA_20009 [endoplasmic reticulum]. KLMA_20009_Post_translation_PSTA_sec_BIP_NEFS_complex, no gene assigned.
- 8 Ubiquitin for Transfer [cytoplasm] + KLMA_20009_misf_G5 [endoplasmic reticulum] -> 8 Ubiquitin [cytoplasm] + KLMA 20009 misf G6 [cytoplasm]. KLMA_20009_Survaliancecplx formation of misfoled protein_Yos9p_Hrd1p_Hrd3p, no gene assigned.
- H2O [cytoplasm] + GTP [cytoplasm] + KLMA 20009 mature[Golgi] [Golgi] -> H+ [cytoplasm] + phosphate [cytoplasm] + GDP [cytoplasm] + KLMA_20009_folding [cell envelope]. KLMA 20009 mature LDSV Arf1p Sec3p Sec5p Sec6p Sec8p Sec10p Sec15p Exo70p Exo84p Sec4p Chc1p Clc1p, no gene assigned.
- KLMA_20009_folding [cell envelope] -> r 1554 1 fwd complex [cytoplasm]. r_1554_1_fwd_complex_formation, no gene assigned.
- KLMA_20009_folding [cell envelope] -> r 1554 1 rvs complex [cytoplasm]. r_1554_1_rvs_complex_formation, no gene assigned.
- KLMA_20009_folding [cell envelope] -> r 1563 1 fwd complex [cytoplasm]. r_1563_1_fwd_complex_formation, no gene assigned.
- KLMA_20009_folding [cell envelope] -> r 1563 1 rvs complex [cytoplasm]. r_1563_1_rvs_complex_formation, no gene assigned.
- 12 ATP [cytoplasm] + 12 H2O [cytoplasm] + KLMA 20033 translocate 3 [cytoplasm] -> 12 H+ [cytoplasm] + 12 ADP [cytoplasm] + 12 phosphate [cytoplasm] + KLMA_20033 [endoplasmic reticulum]. KLMA_20033_Post_translation_PSTA_sec_BIP_NEFS_complex, no gene assigned.
- 8 Ubiquitin for Transfer [cytoplasm] + KLMA_20033_misf_G5 [endoplasmic reticulum] -> 8 Ubiquitin [cytoplasm] + KLMA 20033 misf G6 [cytoplasm]. KLMA_20033_Survaliancecplx formation of misfoled protein_Yos9p_Hrd1p_Hrd3p, no gene assigned.
- H2O [cytoplasm] + GTP [cytoplasm] + KLMA 20033 mature[Golgi] [Golgi] -> H+ [cytoplasm] + phosphate [cytoplasm] + GDP [cytoplasm] + KLMA_20033_folding [cell envelope]. KLMA 20033 mature LDSV Arf1p Sec3p Sec5p Sec6p Sec8p Sec10p Sec15p Exo70p Exo84p Sec4p Chc1p Clc1p, no gene assigned.
- KLMA_20033_folding [cell envelope] -> r 1022 fwd complex [cytoplasm]. r_1022_fwd_complex_formation, no gene assigned.
- KLMA_20033_folding [cell envelope] -> r 1022 rvs complex [cytoplasm]. r_1022_rvs_complex_formation, no gene assigned.
- KLMA 20043 peptide [cytoplasm] -> KLMA 20043 peptide [mitochondrion]. Importing KLMA_20043 into m, no gene assigned.
- KLMA 20043 subunit [mitochondrion] -> KLMA 20043 subunit [cytoplasm]. export KLMA_20043 subunit from m, no gene assigned.
- 19 ATP [cytoplasm] + 19 H2O [cytoplasm] + KLMA 20048 translocate 3 [cytoplasm] -> 19 H+ [cytoplasm] + 19 ADP [cytoplasm] + 19 phosphate [cytoplasm] + KLMA_20048 [endoplasmic reticulum]. KLMA_20048_Post_translation_PSTA_sec_BIP_NEFS_complex, no gene assigned.
- 8 Ubiquitin for Transfer [cytoplasm] + KLMA_20048_misf_G5 [endoplasmic reticulum] -> 8 Ubiquitin [cytoplasm] + KLMA 20048 misf G6 [cytoplasm]. KLMA_20048_Survaliancecplx formation of misfoled protein_Yos9p_Hrd1p_Hrd3p, no gene assigned.
- 2 H2O [cytoplasm] + 2 GTP [cytoplasm] + KLMA 20048 mature[Golgi] [Golgi] -> 2 H+ [cytoplasm] + 2 phosphate [cytoplasm] + 2 GDP [cytoplasm] + KLMA 20048 mature COPI G1 [cytoplasm]. KLMA 20048 mature GLER COPI formation Arf1p Gea1p Gea2p Rer1p Erd2p Cop1p Sec26p Sec27p Sec21p Ret2p Sec28p Ret3p, no gene assigned.
- KLMA 20048 mature COPI G1 [cytoplasm] -> KLMA_20048_mature [endoplasmic reticulum]. KLMA 20048 mature GLER COPI uncoating and fission Rer1p Ret2p Cop1p Sec27p Sec21p Bet1p, no gene assigned.
- KLMA_20048_mature [endoplasmic reticulum] -> KLMA_20048_folding [endoplasmic reticulum membrane]. KLMA_20048_mature_GLER3_final demand, no gene assigned.
- KLMA_20048_folding [endoplasmic reticulum membrane] -> r 0879 fwd complex [cytoplasm]. r_0879_fwd_complex_formation, no gene assigned.
- KLMA_20048_folding [endoplasmic reticulum membrane] -> r 0879 rvs complex [cytoplasm]. r_0879_rvs_complex_formation, no gene assigned.
- KLMA 20057 peptide [cytoplasm] -> KLMA 20057 peptide [peroxisome]. Importing KLMA_20057 into p, no gene assigned.
- KLMA 20057 subunit [peroxisome] -> KLMA 20057 subunit [cytoplasm]. export KLMA_20057 subunit from p, no gene assigned.
- KLMA 20062 peptide [cytoplasm] -> KLMA 20062 peptide [mitochondrion]. Importing KLMA_20062 into m, no gene assigned.
- KLMA 20062 subunit [mitochondrion] -> KLMA 20062 subunit [cytoplasm]. export KLMA_20062 subunit from m, no gene assigned.
- H2O [cytoplasm] + KLMA 20085 translocate 3 [cytoplasm] -> KLMA_20085 [endoplasmic reticulum] + KLMA_20085_sp [endoplasmic reticulum]. KLMA_20085 Signal peptidase, no gene assigned.
- KLMA_20085_sp [endoplasmic reticulum] -> KLMA 20085 sp [cytoplasm]. KLMA_20085_export sp to cytosol, no gene assigned.
- 8 Ubiquitin for Transfer [cytoplasm] + KLMA_20085_GPI_G6_M9_misf_G5 [endoplasmic reticulum] -> 8 Ubiquitin [cytoplasm] + KLMA 20085 GPI G6 M9 misf G6 [cytoplasm]. KLMA_20085_GPI_G6_M9_Survaliancecplx formation of misfoled protein_Yos9p_Hrd1p_Hrd3p, no gene assigned.
- KLMA 20085 GPI G6 M9 misf G6 [cytoplasm] -> 2 N-acetyl-alpha-D-glucosamine 1-phosphate [cytoplasm] + 7 D-mannose [endoplasmic reticulum] + KLMA 20085 misfolding [cytoplasm]. KLMA 20085 GPI G6 M9 ERAD sec Dsk2p Rad23p Png1p Uba1p complex, no gene assigned.
- H2O [cytoplasm] + GTP [cytoplasm] + KLMA 20085 GPI G6 M8 GNG G4 mature[Golgi] [Golgi] -> H+ [cytoplasm] + phosphate [cytoplasm] + GDP [cytoplasm] + KLMA_20085_folding [cell envelope]. KLMA 20085 GPI G6 M8 GNG G4 mature LDSV Arf1p Sec3p Sec5p Sec6p Sec8p Sec10p Sec15p Exo70p Exo84p Sec4p Chc1p Clc1p, no gene assigned.
- KLMA_20085_folding [cell envelope] -> r 0177 8 complex [cytoplasm]. r_0177_8_complex_formation, no gene assigned.
- H2O [cytoplasm] + KLMA 20093 translocate 3 [cytoplasm] -> KLMA_20093 [endoplasmic reticulum] + KLMA_20093_sp [endoplasmic reticulum]. KLMA_20093 Signal peptidase, no gene assigned.
- KLMA_20093_sp [endoplasmic reticulum] -> KLMA 20093 sp [cytoplasm]. KLMA_20093_export sp to cytosol, no gene assigned.
- 8 Ubiquitin for Transfer [cytoplasm] + KLMA_20093_misf_G5 [endoplasmic reticulum] -> 8 Ubiquitin [cytoplasm] + KLMA 20093 misf G6 [cytoplasm]. KLMA_20093_Survaliancecplx formation of misfoled protein_Yos9p_Hrd1p_Hrd3p, no gene assigned.
- 2 H2O [cytoplasm] + 2 GTP [cytoplasm] + KLMA 20093 mature[Golgi] [Golgi] -> 2 H+ [cytoplasm] + 2 phosphate [cytoplasm] + 2 GDP [cytoplasm] + KLMA 20093 mature COPI G1 [cytoplasm]. KLMA 20093 mature GLER COPI formation Arf1p Gea1p Gea2p Rer1p Erd2p Cop1p Sec26p Sec27p Sec21p Ret2p Sec28p Ret3p, no gene assigned.
- KLMA 20093 mature COPI G1 [cytoplasm] -> KLMA_20093_mature [endoplasmic reticulum]. KLMA 20093 mature GLER COPI uncoating and fission Rer1p Ret2p Cop1p Sec27p Sec21p Bet1p, no gene assigned.
- KLMA_20093_mature [endoplasmic reticulum] -> KLMA_20093_folding [endoplasmic reticulum membrane]. KLMA_20093_mature_GLER3_final demand, no gene assigned.
- KLMA_20093_folding [endoplasmic reticulum membrane] -> r 1223 12 complex [cytoplasm]. r_1223_12_complex_formation, no gene assigned.
- KLMA_20093_folding [endoplasmic reticulum membrane] -> r 1225 12 complex [cytoplasm]. r_1225_12_complex_formation, no gene assigned.
- KLMA_20093_folding [endoplasmic reticulum membrane] -> r 1227 11 complex [cytoplasm]. r_1227_11_complex_formation, no gene assigned.
- KLMA_20093_folding [endoplasmic reticulum membrane] -> r 1229 11 complex [cytoplasm]. r_1229_11_complex_formation, no gene assigned.
- KLMA_20093_folding [endoplasmic reticulum membrane] -> r 1231 11 complex [cytoplasm]. r_1231_11_complex_formation, no gene assigned.
- KLMA_20093_folding [endoplasmic reticulum membrane] -> r 1280 11 complex [cytoplasm]. r_1280_11_complex_formation, no gene assigned.
- KLMA_20093_folding [endoplasmic reticulum membrane] -> r 1287 11 complex [cytoplasm]. r_1287_11_complex_formation, no gene assigned.
- KLMA_20093_folding [endoplasmic reticulum membrane] -> r 1290 11 complex [cytoplasm]. r_1290_11_complex_formation, no gene assigned.
- KLMA_20093_folding [endoplasmic reticulum membrane] -> r 1300 10 complex [cytoplasm]. r_1300_10_complex_formation, no gene assigned.
- KLMA_20093_folding [endoplasmic reticulum membrane] -> r 1302 11 complex [cytoplasm]. r_1302_11_complex_formation, no gene assigned.
- 7 ATP [cytoplasm] + 7 H2O [cytoplasm] + KLMA 20099 translocate 3 [cytoplasm] -> 7 H+ [cytoplasm] + 7 ADP [cytoplasm] + 7 phosphate [cytoplasm] + KLMA_20099 [endoplasmic reticulum]. KLMA_20099_Post_translation_PSTA_sec_BIP_NEFS_complex, no gene assigned.
- 8 Ubiquitin for Transfer [cytoplasm] + KLMA_20099_misf_G5 [endoplasmic reticulum] -> 8 Ubiquitin [cytoplasm] + KLMA 20099 misf G6 [cytoplasm]. KLMA_20099_Survaliancecplx formation of misfoled protein_Yos9p_Hrd1p_Hrd3p, no gene assigned.
- H2O [cytoplasm] + GTP [cytoplasm] + KLMA 20099 mature[Golgi] [Golgi] -> H+ [cytoplasm] + phosphate [cytoplasm] + GDP [cytoplasm] + KLMA_20099_folding [cell envelope]. KLMA 20099 mature LDSV Arf1p Sec3p Sec5p Sec6p Sec8p Sec10p Sec15p Exo70p Exo84p Sec4p Chc1p Clc1p, no gene assigned.
- KLMA_20099_folding [cell envelope] -> r 1554 2 fwd complex [cytoplasm]. r_1554_2_fwd_complex_formation, no gene assigned.
- KLMA_20099_folding [cell envelope] -> r 1554 2 rvs complex [cytoplasm]. r_1554_2_rvs_complex_formation, no gene assigned.
- KLMA_20099_folding [cell envelope] -> r 1563 2 fwd complex [cytoplasm]. r_1563_2_fwd_complex_formation, no gene assigned.
- KLMA_20099_folding [cell envelope] -> r 1563 2 rvs complex [cytoplasm]. r_1563_2_rvs_complex_formation, no gene assigned.
- KLMA 20105 peptide [cytoplasm] -> KLMA 20105 peptide [mitochondrion]. Importing KLMA_20105 into m, no gene assigned.
- KLMA 20105 subunit [mitochondrion] -> KLMA 20105 subunit [cytoplasm]. export KLMA_20105 subunit from m, no gene assigned.
- H2O [cytoplasm] + KLMA 20114 translocate 3 [cytoplasm] -> KLMA_20114 [endoplasmic reticulum] + KLMA_20114_sp [endoplasmic reticulum]. KLMA_20114 Signal peptidase, no gene assigned.
- 2 dolichyl D-mannosyl phosphate [endoplasmic reticulum] + KLMA_20114 [endoplasmic reticulum] -> 2 dolichyl phosphate[endoplasmic reticulum] + KLMA_20114_OG_M1 [endoplasmic reticulum]. KLMA_20114_OG_EROG_Pmt2p_Pmt5p_Pmt1p_Pmt6p_Pmt4p_Pmt3p_complex ER O-glycosylation, no gene assigned.
- KLMA_20114_sp [endoplasmic reticulum] -> KLMA 20114 sp [cytoplasm]. KLMA_20114_export sp to cytosol, no gene assigned.
- 8 Ubiquitin for Transfer [cytoplasm] + KLMA_20114_OG_M1_M9_misf_G5 [endoplasmic reticulum] -> 8 Ubiquitin [cytoplasm] + KLMA 20114 OG M1 M9 misf G6 [cytoplasm]. KLMA 20114 OG M1 M9 ERADM sec Sbh1p Sss1p Ssh1p Cdc48p Ubx2p Ufd1p Npl4p complex, no gene assigned.
- KLMA 20114 OG M1 M9 misf G6 [cytoplasm] -> 2 N-acetyl-alpha-D-glucosamine 1-phosphate [cytoplasm] + 9 D-mannose [endoplasmic reticulum] + KLMA 20114 misfolding [cytoplasm]. KLMA 20114 OG M1 M9 ERAD sec Dsk2p Rad23p Png1p Uba1p complex, no gene assigned.
- 2 H2O [cytoplasm] + 2 GTP [cytoplasm] + KLMA 20114 OG M1 M8 GNG G4 GOG G2 mature[Golgi] [Golgi] -> 2 H+ [cytoplasm] + 2 phosphate [cytoplasm] + 2 GDP [cytoplasm] + KLMA 20114 OG M1 M8 GNG G4 GOG G2 mature COPI G1 [cytoplasm]. KLMA 20114 OG M1 M8 GNG G4 GOG G2 mature GLER COPI formation Arf1p Gea1p Gea2p Rer1p Erd2p Cop1p Sec26p Sec27p Sec21p Ret2p Sec28p Ret3p, no gene assigned.

Subsystem: Transport